# Cardiolipin Biosynthesis CL(16:0/18:0/16:0/14:0) (SMP0318194)

Organism: Mus musculus
Category: Metabolite Pathway / Metabolic

## Summary
Cardiolipin (CL) is an important component of the inner mitochondrial membrane where it constitutes about 20% of the total lipid composition. It is essential for the optimal function of numerous enzymes that are involved in mitochondrial energy metabolism (Wikipedia). Cardiolipin biosynthesis occurs mainly in the mitochondria, but there also exists an alternative synthesis route for CDP-diacylglycerol that takes place in the endoplasmic reticulum. This second route may supplement this pathway. All membrane-localized enzymes are coloured dark green in the image. First, dihydroxyacetone phosphate (or glycerone phosphate) from glycolysis is used by the cytosolic enzyme glycerol-3-phosphate dehydrogenase [NAD(+)] to synthesize sn-glycerol 3-phosphate. Second, the mitochondrial outer membrane enzyme glycerol-3-phosphate acyltransferase esterifies an acyl-group to the sn-1 position of sn-glycerol 3-phosphate to form 1-acyl-sn-glycerol 3-phosphate (lysophosphatidic acid or LPA). Third, the enzyme 1-acyl-sn-glycerol-3-phosphate acyltransferase converts LPA into phosphatidic acid (PA or 1,2-diacyl-sn-glycerol 3-phosphate) by esterifying an acyl-group to the sn-2 position of the glycerol backbone. PA is then transferred to the inner mitochondrial membrane to continue cardiolipin synthesis. Fourth, magnesium-dependent phosphatidate cytidylyltransferase catalyzes the conversion of PA into CDP-diacylglycerol. Fifth, CDP-diacylglycerol--glycerol-3-phosphate 3-phosphatidyltransferase synthesizes phosphatidylglycerophosphate (PGP). Sixth, phosphatidylglycerophosphatase and protein-tyrosine phosphatase dephosphorylates PGP to form phosphatidylglycerol (PG). Last, cardiolipin synthase catalyzes the synthesis of cardiolipin by transferring a phosphatidyl group from a second CDP-diacylglycerol to PG. It requires a divalent metal cation cofactor.

## Proteins
Glycerol-3-phosphate dehydrogenase [NAD(+)], cytoplasmic (Gpd1, P13707); Glycerol-3-phosphate dehydrogenase [NAD(+)], cytoplasmic (Gpd1, Q5DTS5); 1-Acyl-sn-glycerol-3-phosphate acyltransferase epsilon (Agpat5, Q9D1E8); 1-acyl-sn-glycerol-3-phosphate acyltransferase epsilon (Agpat5, Q8CGN6); Phosphatidate cytidylyltransferase 2 (Cds2, Q99L43); Phosphatidate cytidylyltransferase 2 (Cds2, Q6NSU1); CDP-diacylglycerol--glycerol-3-phosphate 3-phosphatidyltransferase, mitochondrial (Pgs1, Q8BHF7); CDP-diacylglycerol--glycerol-3-phosphate 3-phosphatidyltransferase, mitochondrial (Pgs1, Q8R4R7); Phosphatidylglycerophosphatase and protein-tyrosine phosphatase 1 (Ptpmt1, Q66GT5); Phosphatidylglycerophosphatase and protein-tyrosine phosphatase 1 (Ptpmt1, Q9D622); Glycerol-3-phosphate acyltransferase; Cardiolipin synthase

## Genes in the diagram
Gpam, Crls1

## Metabolites
CDP-DG(16:0/14:0); CDP-DG(16:0/18:0); Coenzyme A; Cytidine monophosphate; Cytidine triphosphate; Dihydroxyacetone phosphate; Glycerol 3-phosphate; Hydrogen Ion; LysoPA(16:0/0:0); NAD; NADH; PA(16:0/18:0); PG(16:0/16:0); PGP(16:0/18:0); Phosphate; Pyrophosphate; Stearoyl-CoA; Water

## Reactions among these elements
1. Dihydroxyacetone phosphate + NADH => Glycerol 3-phosphate + NAD; catalysed by Glycerol-3-phosphate dehydrogenase [NAD(+)], cytoplasmic (Gpd1)
2. LysoPA(16:0/0:0) + Stearoyl-CoA => PA(16:0/18:0) + Coenzyme A; catalysed by 1-Acyl-sn-glycerol-3-phosphate acyltransferase epsilon (Agpat5)
3. Cytidine triphosphate + PA(16:0/18:0) => Pyrophosphate + CDP-DG(16:0/18:0); catalysed by Phosphatidate cytidylyltransferase 2 (Cds2)
4. CDP-DG(16:0/18:0) + Glycerol 3-phosphate => PGP(16:0/18:0) + Cytidine monophosphate; catalysed by CDP-diacylglycerol--glycerol-3-phosphate 3-phosphatidyltransferase, mitochondrial (Pgs1)

## References
PMID 3027100, PMID 3755721, PMID 3015943, PMID 1721057, PMID 16682971, PMID 16141072